A KEGG organism pathway
Organism: Synechococcus sp. KORDI-49 (Prokaryotes > Bacteria > Cyanobacteriota > Synechococcus)
The steps and any description are KEGG's general ones. This genome's genes are matched to them by orthology.

## Reactions
  Enzyme N6-(dihydrolipoyl)lysine => Enzyme N6-(lipoyl)lysine. Enzyme N6-(dihydrolipoyl)lysine + NAD+ <=> Enzyme N6-(lipoyl)lysine + NADH + H+ (R07618, EC 1.8.1.4). Catalysed by dihydrolipoyl dehydrogenase: KR49_13665.
  4-Trimethylammoniobutanal => 4-Trimethylammoniobutanoate. 4-Trimethylammoniobutanal + NAD+ + H2O <=> 4-Trimethylammoniobutanoate + NADH + H+ (R03283, EC 1.2.1.3). Catalysed by aldehyde dehydrogenase (NAD+): KR49_11540.

This pathway is Lysine degradation - Synechococcus sp. KORDI-49.
KEGG pathway synr00310
Class: Metabolism > Amino acid metabolism
